Pathway: Biosynthesis of secondary metabolites - Leishmania panamensis
KEGG pathway lpan01110
Organism: Leishmania panamensis (Eukaryotes > Protists > Euglenozoa > Kinetoplasts)
Derived from the reference map by orthology, which does not show that the pathway is active here.
Only part of this genome's gene assignments is listed here.
Class: Pathway map

C5 isoprenoid biosynthesis, mevalonate pathway (module M00095, partly present)
1. Acetyl-CoA <=> Acetoacetyl-CoA. 2 Acetyl-CoA <=> CoA + Acetoacetyl-CoA (R00238, EC 2.3.1.16). Catalysed by acetyl-CoA acyltransferase: LPMP_230850, LPMP_311560.
2. Acetoacetyl-CoA + Acetyl-CoA <=> (S)-3-Hydroxy-3-methylglutaryl-CoA. Reaction R01978.
3. (S)-3-Hydroxy-3-methylglutaryl-CoA <=> (R)-Mevalonate. (R)-Mevalonate + CoA + 2 NADP+ <=> (S)-3-Hydroxy-3-methylglutaryl-CoA + 2 NADPH + 2 H+ (R02082, EC 1.1.1.34). Catalysed by hydroxymethylglutaryl-CoA reductase (NADPH): HMGR (LPMP_303150).
4. (R)-Mevalonate <=> (R)-5-Phosphomevalonate. ATP + (R)-Mevalonate <=> ADP + (R)-5-Phosphomevalonate (R02245, EC 2.7.1.36). Catalysed by mevalonate kinase: LPMP_310540.
5. (R)-5-Phosphomevalonate <=> (R)-5-Diphosphomevalonate. ATP + (R)-5-Phosphomevalonate <=> ADP + (R)-5-Diphosphomevalonate (R03245, EC 2.7.4.2). Catalysed by phosphomevalonate kinase: LPMP_151410.
6. (R)-5-Diphosphomevalonate <=> Isopentenyl diphosphate. ATP + (R)-5-Diphosphomevalonate <=> ADP + Orthophosphate + Isopentenyl diphosphate + CO2 (R01121, EC 4.1.1.33). Catalysed by diphosphomevalonate decarboxylase: LPMP_180020.
7. Isopentenyl diphosphate <=> Dimethylallyl diphosphate. Reaction R01123.

Glyoxylate cycle (module M00012, partly present)
1. Acetyl-CoA + Oxaloacetate <=> Citrate. Citrate + CoA <=> Acetyl-CoA + H2O + Oxaloacetate (R00351, EC 2.3.3.1). Catalysed by citrate synthase: LPMP_180430, LPMP_180440.
2. Citrate <=> cis-Aconitate. Citrate <=> cis-Aconitate + H2O (R01325, EC 4.2.1.3). Catalysed by aconitate hydratase: LPMP_180630.
3. cis-Aconitate <=> Isocitrate. Isocitrate <=> cis-Aconitate + H2O (R01900, EC 4.2.1.3). Catalysed by aconitate hydratase: LPMP_180630.
4. Isocitrate <=> Glyoxylate. Reaction R00479.
5. Acetyl-CoA + Glyoxylate => (S)-Malate. Reaction R00472 or R00473 then R10612.
6. (S)-Malate <=> Oxaloacetate. (S)-Malate + NAD+ <=> Oxaloacetate + NADH + H+ (R00342, EC 1.1.1.37). Catalysed by malate dehydrogenase: CMDH (LPMP_283010); malate dehydrogenase: LPMP_190680, MMDH (LPMP_200180), LPMP_200190, LPMP_200200, LPMP_200210.

Further reactions
Cycloartenol <=> 24-Methylidenecycloartanol. Cycloartenol + S-Adenosyl-L-methionine <=> 24-Methylidenecycloartanol + S-Adenosyl-L-homocysteine (R07481, EC 2.1.1.41). Catalysed by sterol 24-C-methyltransferase: LMSMT (LPMP_352450).
Zymosterol <=> Fecosterol. S-Adenosyl-L-methionine + Zymosterol <=> S-Adenosyl-L-homocysteine + Fecosterol (R04427, EC 2.1.1.41). Catalysed by sterol 24-C-methyltransferase: LMSMT.
Fecosterol <=> Episterol (R07497). Catalysed by C-8 sterol isomerase: LPMP_292170.
3-Oxo-OPC8-CoA <=> OPC6-CoA. OPC6-CoA + Acetyl-CoA <=> CoA + 3-Oxo-OPC8-CoA (R07891, EC 2.3.1.16). Catalysed by acetyl-CoA acyltransferase: LPMP_230850, LPMP_311560.
3-Oxo-OPC6-CoA <=> OPC4-CoA. OPC4-CoA + Acetyl-CoA <=> CoA + 3-Oxo-OPC6-CoA (R07895, EC 2.3.1.16). Catalysed by acetyl-CoA acyltransferase: LPMP_230850, LPMP_311560.
3-Oxo-OPC4-CoA <=> (+)-7-Isojasmonic acid CoA. (+)-7-Isojasmonic acid CoA + Acetyl-CoA <=> CoA + 3-Oxo-OPC4-CoA (R07899, EC 2.3.1.16). Catalysed by acetyl-CoA acyltransferase: LPMP_230850, LPMP_311560.
Protoporphyrinogen IX <=> Protoporphyrin. Protoporphyrinogen IX + 3 Quinone <=> Protoporphyrin + 3 Hydroquinone (R09489, EC 1.3.5.3). Catalysed by menaquinone-dependent protoporphyrinogen oxidase: LPMP_061270.
Glycine <=> L-Serine. 5,10-Methylenetetrahydrofolate + Glycine + H2O <=> Tetrahydrofolate + L-Serine (R00945, EC 2.1.2.1). Catalysed by glycine hydroxymethyltransferase: SHMT-S (LPMP_141300), SHMT-L (LPMP_282500).
Glycine <=> Ammonia. Glycine + Tetrahydrofolate + NAD+ <=> 5,10-Methylenetetrahydrofolate + Ammonia + CO2 + NADH + H+ (R01221, EC 1.4.1.27). Catalysed by glycine cleavage system P protein (glycine dehydrogenase): GCVP (LPMP_260050); dihydrolipoyl dehydrogenase: GCVL-1 (LPMP_291840), LPMP_312470, LPMP_312480, GCVL-2 (LPMP_323490); glycine cleavage system T protein (aminomethyltransferase): GCVT1 (LPMP_353910); glycine cleavage system H protein: GCVH (LPMP_344580).
Riboflavin <=> FMN. ATP + Riboflavin <=> ADP + FMN (R00549, EC 2.7.1.26). Catalysed by riboflavin kinase: LPMP_343010.
FMN <=> FAD. ATP + FMN <=> Diphosphate + FAD (R00161, EC 2.7.7.2). Catalysed by FAD synthetase: LPMP_280270.
D-Fructose 6-phosphate <=> D-Mannose 6-phosphate. D-Mannose 6-phosphate <=> D-Fructose 6-phosphate (R00772, EC 5.3.1.8). Catalysed by mannose-6-phosphate isomerase: PMI (LPMP_321670).
D-Mannose 6-phosphate <=> D-Mannose 1-phosphate (R01818, EC 5.4.2.8). Catalysed by phosphomannomutase: PMM (LPMP_352040).
D-Mannose 1-phosphate <=> GDP-mannose. GTP + D-Mannose 1-phosphate <=> Diphosphate + GDP-mannose (R00885, EC 2.7.7.13). Catalysed by mannose-1-phosphate guanylyltransferase: GDPMP (LPMP_230120).
L-Methionine <=> S-Adenosyl-L-methionine. Orthophosphate + Diphosphate + S-Adenosyl-L-methionine <=> ATP + L-Methionine + H2O (R00177, EC 2.5.1.6). Catalysed by S-adenosylmethionine synthetase: METK (LPMP_303480).
L-Tryptophan <=> Tryptamine. L-Tryptophan <=> Tryptamine + CO2 (R00685, EC 4.1.1.105, 4.1.1.28). Catalysed by aromatic-L-amino-acid/L-tryptophan decarboxylase: LPMP_302430.
L-Serine <=> O-Acetyl-L-serine. L-Serine + Acetyl-CoA <=> O-Acetyl-L-serine + CoA (R00586, EC 2.3.1.30). Catalysed by serine O-acetyltransferase: SAT (LPMP_202580).
L-Glutamine <=> Carbamoyl phosphate. 2 ATP + L-Glutamine + HCO3- + H2O <=> 2 ADP + Orthophosphate + L-Glutamate + Carbamoyl phosphate (R00575, EC 6.3.5.5). Catalysed by carbamoyl-phosphate synthase: LPMP_160580.
L-Homoserine <=> O-Phospho-L-homoserine. ATP + L-Homoserine <=> ADP + O-Phospho-L-homoserine (R01771, EC 2.7.1.39). Catalysed by homoserine kinase: LPMP_303040.
Isopentenyl diphosphate + Dimethylallyl diphosphate <=> Geranyl diphosphate. Dimethylallyl diphosphate + Isopentenyl diphosphate <=> Diphosphate + Geranyl diphosphate (R01658, EC 2.5.1.1). Catalysed by farnesyl diphosphate synthase: FPPS (LPMP_221240).
Isopentenyl diphosphate + Geranyl diphosphate <=> trans,trans-Farnesyl diphosphate. Geranyl diphosphate + Isopentenyl diphosphate <=> Diphosphate + trans,trans-Farnesyl diphosphate (R02003, EC 2.5.1.10). Catalysed by farnesyl diphosphate synthase: FPPS.
Phenylpyruvate <=> L-Phenylalanine. L-Phenylalanine + 2-Oxoglutarate <=> Phenylpyruvate + L-Glutamate (R00694, EC 2.6.1.5). Catalysed by tyrosine aminotransferase: TAT (LPMP_352430).
S-Farnesyl protein <=> Protein C-terminal S-farnesyl-L-cysteine. S-Farnesyl protein + H2O <=> Protein C-terminal S-farnesyl-L-cysteine + Peptide (R09845, EC 3.4.24.84, 3.4.22.-). Catalysed by intramembrane prenyl-peptidase: LPMP_262660.
Acetaldehyde <=> Acetate. Acetaldehyde + NAD+ + H2O <=> Acetate + NADH + H+ (R00710, EC 1.2.1.3). Catalysed by aldehyde dehydrogenase (NAD+): ALDH2 (LPMP_251150).
Acetate <=> Acetyl-CoA. ATP + Acetate + CoA <=> AMP + Diphosphate + Acetyl-CoA (R00235, EC 6.2.1.1). Catalysed by acetyl-CoA synthetase: LPMP_230580.
Propanoyl-CoA + Acetyl-CoA <=> 2-Methylacetoacetyl-CoA. Propanoyl-CoA + Acetyl-CoA <=> CoA + 2-Methylacetoacetyl-CoA (R00927, EC 2.3.1.16). Catalysed by acetyl-CoA acyltransferase: LPMP_230850, LPMP_311560.
Very-long-chain acyl-CoA + Malonyl-CoA <=> Very-long-chain 3-oxoacyl-CoA. Very-long-chain acyl-CoA + Malonyl-CoA <=> Very-long-chain 3-oxoacyl-CoA + CO2 + CoA (R10825, EC 2.3.1.199). Catalysed by elongation of very long chain fatty acids protein 4: LPMP_321230.
Malonyl-CoA <=> Dodecanoyl-[acyl-carrier protein]. Malonyl-CoA + Acetyl-CoA <=> Dodecanoyl-[acyl-carrier protein] (R11671). Catalysed by 3-oxoacyl-[acyl-carrier protein] reductase: KAR1 (LPMP_272470).
Oxaloacetate <=> Phosphoenolpyruvate. ATP + Oxaloacetate <=> ADP + Phosphoenolpyruvate + CO2 (R00341, EC 4.1.1.49). Catalysed by phosphoenolpyruvate carboxykinase (ATP): LPMP_271790.
Pyruvate <=> Acetyl-CoA. Pyruvate + CoA + NAD+ <=> Acetyl-CoA + CO2 + NADH + H+ (R00209, EC 1.2.1.104). Catalysed by pyruvate dehydrogenase E1 component subunit alpha: LPMP_181340; pyruvate dehydrogenase E1 component subunit beta: LPMP_251790; dihydrolipoyl dehydrogenase: GCVL-1, LPMP_312470, LPMP_312480, GCVL-2; pyruvate dehydrogenase E2 component (dihydrolipoyllysine-residue acetyltransferase): LPMP_210580, LPMP_352720.
3,4-Dihydroxy-L-phenylalanine <=> Dopamine. 3,4-Dihydroxy-L-phenylalanine <=> Dopamine + CO2 (R02080, EC 4.1.1.28). Catalysed by aromatic-L-amino-acid/L-tryptophan decarboxylase: LPMP_302430.
L-Tyrosine <=> 3-(4-Hydroxyphenyl)pyruvate. L-Tyrosine + 2-Oxoglutarate <=> 3-(4-Hydroxyphenyl)pyruvate + L-Glutamate (R00734, EC 2.6.1.5). Catalysed by tyrosine aminotransferase: TAT.
L-Tyrosine <=> Tyramine. L-Tyrosine <=> Tyramine + CO2 (R00736, EC 4.1.1.28). Catalysed by aromatic-L-amino-acid/L-tryptophan decarboxylase: LPMP_302430.
2-Oxoglutarate <=> Succinyl-CoA. 2-Oxoglutarate + CoA + NAD+ <=> Succinyl-CoA + CO2 + NADH + H+ (R08549, EC 1.2.1.105). Catalysed by 2-oxoglutarate dehydrogenase E1 component: LPMP_270880, LPMP_353550; dihydrolipoyl dehydrogenase: GCVL-1, LPMP_312470, LPMP_312480, GCVL-2; 2-oxoglutarate dehydrogenase E2 component (dihydrolipoamide succinyltransferase): LPMP_282560.
L-Serine <=> L-Cysteine. L-Serine + Hydrogen sulfide <=> L-Cysteine + H2O (R00891, EC 4.2.1.22). Catalysed by cystathionine beta-synthase: CYSB (LPMP_170210).
L-Serine <=> L-Cystathionine. L-Serine + L-Homocysteine <=> L-Cystathionine + H2O (R01290, EC 4.2.1.22). Catalysed by cystathionine beta-synthase: CYSB.
L-Cystathionine <=> L-Homocysteine. L-Cystathionine + H2O <=> L-Homocysteine + Ammonia + Pyruvate (R01286, EC 4.4.1.13). Catalysed by kynurenine---oxoglutarate transaminase / cysteine-S-conjugate beta-lyase / glutamine---phenylpyruvate transaminase: LPMP_331400.
2-Phospho-D-glycerate <=> Phosphoenolpyruvate. 2-Phospho-D-glycerate <=> Phosphoenolpyruvate + H2O (R00658, EC 4.2.1.11). Catalysed by enolase 1/2/3: ENOL (LPMP_141140), LPMP_323890.
2-Phospho-D-glycerate <=> 3-Phospho-D-glycerate (R01518, EC 5.4.2.12). Catalysed by 2,3-bisphosphoglycerate-independent phosphoglycerate mutase: PGAM (LPMP_356840).
Ammonia <=> L-Glutamine. L-Glutamine + H2O <=> L-Glutamate + Ammonia (R00256, EC 6.3.5.5). Catalysed by carbamoyl-phosphate synthase: LPMP_160580.
L-Proline <=> (S)-1-Pyrroline-5-carboxylate. L-Proline + NAD+ <=> (S)-1-Pyrroline-5-carboxylate + NADH + H+ (R01248, EC 1.5.1.2). Catalysed by pyrroline-5-carboxylate reductase: P5CR (LPMP_131550).
L-Proline <=> (S)-1-Pyrroline-5-carboxylate. L-Proline + NADP+ <=> (S)-1-Pyrroline-5-carboxylate + NADPH + H+ (R01251, EC 1.5.1.2). Catalysed by pyrroline-5-carboxylate reductase: P5CR.
Links 1-Acylglycerol and Glycerol. 1-Acylglycerol + H2O <=> Glycerol + Fatty acid (R01351, EC 3.1.1.23). Catalysed by acylglycerol lipase: LPMP_311050.
Links D-Glyceraldehyde and D-Glycerate. D-Glyceraldehyde + NAD+ + H2O <=> D-Glycerate + NADH + H+ (R01752, EC 1.2.1.3). Catalysed by aldehyde dehydrogenase (NAD+): ALDH2.
1,2-Diacyl-sn-glycerol <=> Phosphatidate. Phosphatidate + H2O <=> 1,2-Diacyl-sn-glycerol + Orthophosphate (R02239, EC 3.1.3.4). Catalysed by phosphatidate phosphatase LPIN: LPMP_060790.
1,2-Diacyl-sn-glycerol <=> Phosphatidate. ATP + 1,2-Diacyl-sn-glycerol <=> ADP + Phosphatidate (R02240, EC 2.7.1.107). Catalysed by diacylglycerol kinase (ATP): LPMP_345200.
ADP <=> ATP. ATP + NDP <=> ADP + Nucleoside triphosphate (R00331, EC 2.7.4.6). Catalysed by nucleoside-diphosphate kinase: LPMP_323100, LPMP_323110, LPMP_343740.
sn-Glycerol 3-phosphate <=> Glycerone phosphate. sn-Glycerol 3-phosphate + NAD+ <=> Glycerone phosphate + NADH + H+ (R00842, EC 1.1.1.8). Catalysed by glycerol-3-phosphate dehydrogenase (NAD+): GPD (LPMP_100470).
D-Fructose 1,6-bisphosphate <=> Glycerone phosphate + D-Glyceraldehyde 3-phosphate (R01068, EC 4.1.2.13). Catalysed by fructose-bisphosphate aldolase, class I: ALD (LPMP_351290).
D-Glyceraldehyde 3-phosphate <=> Glycerone phosphate (R01015, EC 5.3.1.1). Catalysed by triosephosphate isomerase (TIM): LPMP_240830.
D-Glyceraldehyde 3-phosphate <=> 3-Phospho-D-glyceroyl phosphate. D-Glyceraldehyde 3-phosphate + Orthophosphate + NAD+ <=> 3-Phospho-D-glyceroyl phosphate + NADH + H+ (R01061, EC 1.2.1.12). Catalysed by glyceraldehyde 3-phosphate dehydrogenase (phosphorylating): LPMP_344600.
D-Glyceraldehyde 3-phosphate + Sedoheptulose 7-phosphate <=> D-Erythrose 4-phosphate + D-Fructose 6-phosphate. Sedoheptulose 7-phosphate + D-Glyceraldehyde 3-phosphate <=> D-Erythrose 4-phosphate + D-Fructose 6-phosphate (R08575, EC 2.2.1.2). Catalysed by transaldolase: LPMP_160730.
D-Fructose 6-phosphate <=> D-Fructose 1,6-bisphosphate. D-Fructose 1,6-bisphosphate + H2O <=> D-Fructose 6-phosphate + Orthophosphate (R00762, EC 3.1.3.11). Catalysed by fructose-1,6-bisphosphatase I: FBP (LPMP_041110).
2-Oxoadipate <=> Glutaryl-CoA. 2-Oxoadipate + CoA + NAD+ <=> Glutaryl-CoA + CO2 + NADH + H+ (R01933, EC 1.2.1.-). Catalysed by dihydrolipoyl dehydrogenase: GCVL-1, LPMP_312470, LPMP_312480, GCVL-2; 2-oxoglutarate dehydrogenase E2 component (dihydrolipoamide succinyltransferase): LPMP_282560.
S-Adenosyl-L-methionine <=> S-Adenosylmethioninamine. S-Adenosyl-L-methionine + H+ <=> S-Adenosylmethioninamine + CO2 (R00178, EC 4.1.1.50). Catalysed by S-adenosylmethionine decarboxylase: ADOMETC (LPMP_303070).
L-Arginine <=> Urea + L-Ornithine. L-Arginine + H2O <=> L-Ornithine + Urea (R00551, EC 3.5.3.1). Catalysed by arginase: LPMP_341340.
Isocitrate <=> Oxalosuccinate. Isocitrate + NADP+ <=> Oxalosuccinate + NADPH + H+ (R01899, EC 1.1.1.42). Catalysed by isocitrate dehydrogenase: LPMP_100290, LPMP_332660.
Oxalosuccinate <=> 2-Oxoglutarate. Oxalosuccinate <=> 2-Oxoglutarate + CO2 (R00268, EC 1.1.1.42). Catalysed by isocitrate dehydrogenase: LPMP_100290, LPMP_332660.
(S)-Malate <=> Fumarate. (S)-Malate <=> Fumarate + H2O (R01082, EC 4.2.1.2). Catalysed by fumarate hydratase, class I: LPMP_240310, LPMP_291970.
alpha-D-Glucose 6-phosphate <=> beta-D-Glucose 6-phosphate (R02739, EC 5.3.1.9). Catalysed by glucose-6-phosphate isomerase: PGI (LPMP_120540).
beta-D-Glucose 6-phosphate <=> D-Glucono-1,5-lactone 6-phosphate. beta-D-Glucose 6-phosphate + NADP+ <=> D-Glucono-1,5-lactone 6-phosphate + NADPH + H+ (R02736, EC 1.1.1.363, 1.1.1.49). Catalysed by glucose-6-phosphate 1-dehydrogenase: G6PD (LPMP_200330).
beta-D-Glucose 6-phosphate <=> D-Glucono-1,5-lactone 6-phosphate. beta-D-Glucose 6-phosphate + NAD+ <=> D-Glucono-1,5-lactone 6-phosphate + NADH + H+ (R10907, EC 1.1.1.363). Catalysed by glucose-6-phosphate 1-dehydrogenase: G6PD.
alpha-D-Glucose 6-phosphate <=> beta-D-Fructose 6-phosphate (R02740, EC 5.3.1.9). Catalysed by glucose-6-phosphate isomerase: PGI.
alpha-D-Glucose 6-phosphate <=> D-Fructose 6-phosphate (R13199, EC 5.3.1.9). Catalysed by glucose-6-phosphate isomerase: PGI.
D-Glucose 6-phosphate <=> D-Glucose. ATP + D-Glucose <=> ADP + D-Glucose 6-phosphate (R00299, EC 2.7.1.1). Catalysed by hexokinase: LPMP_210280.
D-Glucose 6-phosphate <=> D-Fructose 6-phosphate (R00771, EC 5.3.1.9). Catalysed by glucose-6-phosphate isomerase: PGI.
Succinate <=> Succinyl-CoA. GTP + Succinate + CoA <=> GDP + Orthophosphate + Succinyl-CoA (R00432, EC 6.2.1.4). Catalysed by succinyl-CoA synthetase alpha subunit: LPMP_252220; succinyl-CoA synthetase beta subunit: LPMP_353020.
Succinate <=> Succinyl-CoA. ITP + Succinate + CoA <=> IDP + Orthophosphate + Succinyl-CoA (R00727, EC 6.2.1.4). Catalysed by succinyl-CoA synthetase alpha subunit: LPMP_252220; succinyl-CoA synthetase beta subunit: LPMP_353020.
Succinate <=> Fumarate. Quinone + Succinate <=> Hydroquinone + Fumarate (R02164, EC 1.3.5.1). Catalysed by succinate dehydrogenase (ubiquinone) flavoprotein subunit: LPMP_241600.
AMP <=> ADP. ATP + AMP <=> 2 ADP (R00127, EC 2.7.4.3). Catalysed by adenylate kinase: LPMP_252470.
AMP <=> IMP. AMP + H2O <=> IMP + Ammonia (R00181, EC 3.5.4.6). Catalysed by AMP deaminase: LPMP_344650.
Xanthosine 5'-phosphate <=> Xanthine. Xanthosine 5'-phosphate + Diphosphate <=> Xanthine + 5-Phospho-alpha-D-ribose 1-diphosphate (R02142, EC 2.4.2.8). Catalysed by hypoxanthine phosphoribosyltransferase: HGPRT (LPMP_210960).
Xanthosine <=> Xanthine. Xanthosine + H2O <=> Xanthine + D-Ribose (R02143, EC 3.2.2.1). Catalysed by purine nucleosidase: LPMP_292810.
L-Asparagine <=> L-Aspartate. ATP + L-Aspartate + Ammonia <=> AMP + Diphosphate + L-Asparagine (R00483, EC 6.3.1.1). Catalysed by aspartate--ammonia ligase: LPMP_260810.
L-Asparagine <=> L-Aspartate. L-Asparagine + H2O <=> L-Aspartate + Ammonia (R00485, EC 3.5.1.1). Catalysed by L-asparaginase: LPMP_354540.
N-Acetylornithine <=> L-Ornithine. N-Acetylornithine + H2O <=> Acetate + L-Ornithine (R00669, EC 3.5.1.16). Catalysed by acetylornithine deacetylase: LPMP_070300, LPMP_291620.
alpha-D-Glucose <=> beta-D-Glucose (R01602, EC 5.1.3.3). Catalysed by aldose 1-epimerase: LPMP_230470.
beta-D-Glucose <=> beta-D-Glucose 6-phosphate. ATP + beta-D-Glucose <=> ADP + beta-D-Glucose 6-phosphate (R01600, EC 2.7.1.1). Catalysed by hexokinase: LPMP_210280.
alpha-D-Glucose <=> alpha-D-Glucose 6-phosphate. ATP + alpha-D-Glucose <=> ADP + alpha-D-Glucose 6-phosphate (R01786, EC 2.7.1.1). Catalysed by hexokinase: LPMP_210280.
(S)-3-Hydroxybutanoyl-CoA <=> Acetoacetyl-CoA. (S)-3-Hydroxybutanoyl-CoA + NAD+ <=> Acetoacetyl-CoA + NADH + H+ (R01975, EC 1.1.1.35). Catalysed by 3-hydroxyacyl-CoA dehydrogenase: LPMP_351170.
(S)-3-Hydroxybutanoyl-CoA <=> Crotonoyl-CoA. (S)-3-Hydroxybutanoyl-CoA <=> Crotonoyl-CoA + H2O (R03026, EC 4.2.1.17). Catalysed by enoyl-CoA hydratase: LPMP_292330.
1-(5'-Phosphoribosyl)-5-amino-4-(N-succinocarboxamide)-imidazole <=> 1-(5'-Phosphoribosyl)-5-amino-4-imidazolecarboxamide. 1-(5'-Phosphoribosyl)-5-amino-4-(N-succinocarboxamide)-imidazole <=> Fumarate + 1-(5'-Phosphoribosyl)-5-amino-4-imidazolecarboxamide (R04559, EC 4.3.2.2). Catalysed by adenylosuccinate lyase: ASL (LPMP_040410).
(2S,3S)-3-Hydroxy-2-methylbutanoyl-CoA <=> 2-Methylacetoacetyl-CoA. (2S,3S)-3-Hydroxy-2-methylbutanoyl-CoA + NAD+ <=> 2-Methylacetoacetyl-CoA + NADH + H+ (R04203, EC 1.1.1.35). Catalysed by 3-hydroxyacyl-CoA dehydrogenase: LPMP_351170.
(2S,3S)-3-Hydroxy-2-methylbutanoyl-CoA <=> 2-Methylbut-2-enoyl-CoA. (2S,3S)-3-Hydroxy-2-methylbutanoyl-CoA <=> 2-Methylbut-2-enoyl-CoA + H2O (R04204, EC 4.2.1.17). Catalysed by enoyl-CoA hydratase: LPMP_292330.
Very-long-chain trans-2,3-dehydroacyl-CoA <=> Very-long-chain acyl-CoA. Very-long-chain acyl-CoA + NADP+ <=> Very-long-chain trans-2,3-dehydroacyl-CoA + NADPH + H+ (R10828, EC 1.3.1.93). Catalysed by very-long-chain enoyl-CoA reductase: ENCR (LPMP_251850).
UDP-glucose <=> D-Glucose 1-phosphate. UTP + D-Glucose 1-phosphate <=> Diphosphate + UDP-glucose (R00289, EC 2.7.7.64). Catalysed by UDP-sugar pyrophosphorylase: USP (LPMP_171130).
D-Fructose <=> D-Fructose 6-phosphate. ATP + D-Fructose <=> ADP + D-Fructose 6-phosphate (R00760, EC 2.7.1.1). Catalysed by hexokinase: LPMP_210280.
Sucrose <=> D-Fructose. Sucrose + H2O <=> D-Fructose + D-Glucose (R00801, EC 3.2.1.26). Catalysed by beta-fructofuranosidase: LPMP_272370.
Enzyme N6-(dihydrolipoyl)lysine + NAD+ <=> Enzyme N6-(lipoyl)lysine + NADH + H+ (R07618, EC 1.8.1.4). Catalysed by dihydrolipoyl dehydrogenase: GCVL-1, LPMP_312470, LPMP_312480, GCVL-2.

Other genes on the map
LPMP_111010: pyruvate phosphate dikinase, putative [K01006; EC 2.7.9.1]

Modules complete in this genome
Cysteine biosynthesis, serine => cysteine (M00021)
